Exchange and demand reactions in Escherichia coli (genome 562.61462)
Subsystem of BiGGr 562_61462, a genome-scale metabolic model of Escherichia coli (genome 562.61462). It holds 337 reactions.

Boundary reactions, extracellular space, both ways: hydrogenphosphate; carbon dioxide; iron(3+); hydron; manganese(2+); iron(2+); D-glucopyranose; zinc(2+); magnesium(2+); cob(I)alamin(1-); calcium(2+); nickel(2+); copper(2+); selenate; cobalt(2+); water; molybdate; sulfate; ammonium; potassium(1+); sodium(1+); chloride; dioxygen; tungstate; selenite(2-).

Boundary reactions, extracellular space, leaves the system: L-methionine; L-methionine (S)-S-oxide; N-acetyl-D-glucosamine; cellobiose; (R)-carnitine; hypoxanthine; L-isoleucine zwitterion; choline; (S)-lactate; L-leucine zwitterion; D-gluconate; nitrate; L-ornithinium(1+); L-glutamine; L-proline; glycerol; D-mannopyranose; adenine; gamma-aminobutyric acid; acetate; 2-oxoglutarate(2-); L-alanine; L-argininium(1+); L-aspartate(1-); pyruvate; succinate(2-); thymidine; D-ribofuranose; L-tyrosine; cytidine; 2'-deoxycytidine; fumarate(2-); D-glucitol; L-glutamate(1-); guanine; biotinate; 1,4-butanediammonium; spermidine(3+); thymine; xanthosine; 1-(5-hydroxy-2-oxo-2,3-dihydroimidazol-4-yl)urea; uracil; L-valine zwitterion; 7H-xanthine; 2'-deoxyguanosine; aldehydo-L-arabinose; beta-D-fructofuranose; alpha-D-galactose; D-xylopyranose; 2'-deoxyuridine; formate; glycine; dihydrogen; L-lysinium(1+); L-serine; thiamine(1+); L-tryptophan zwitterion; 2'-deoxyinosine; FMN; glutathione disulfide(2-); trimethylamine N-oxide; acetaldehyde; melibiose; sucrose; alpha,alpha-trehalose; palmitoleate; (R)-lactate; myristoleate; hydrogen sulfide; glutathionate(1-); meso-2,6-diaminopimelic acid dizwitterion; N-acetyl-beta-neuraminate; adenosine 5'-monophosphate(2-); dihydroxyacetone; alpha-L-fucose; D-Methionine; L-tartrate(2-); taurine; Maltopentaose; D-glyceraldehyde; D-glucopyranuronate; NMN(-); carbamimidic acid; beta-D-fructofuranose 6-phosphate(2-); L-rhamnopyranose; tetradecanoate; glycolate; D-glucopyranose 6-phosphate(2-); 2-dehydro-3-deoxy-D-gluconate; S-methyl-L-methionine; galactarate(2-); L-idonate; 3H-indole; trans-3-coumarate; acetoacetate; N-acetyl-D-mannosamine; aldehydo-D-galacturonate; adenosine; inosine; sn-glycerol 3-phosphate(2-); butyrate; lactose; octadecanoate; nicotinate; 2'-deoxyadenosine; D-serine; alpha-D-glucosamine 6-phosphate(1-); cadaverine(2+); oleate; cyanate; D-galactonate; glycine betaine; sulfite; L-ascorbic acid; beta-alanine; agmatinium(2+); myo-inositol hexakisphosphate(12-); hydrogenphosphite; hexanoate; L-lyxopyranose; N-Acetylmuramate; decanoate; aldehydo-D-allose; octanoate; 4-(trimethylammonio)butanoate; L-xylulose; GDP(3-); GTP(4-); trimethylammonium; D-fructofuranuronate; Maltotriose; cobinamide; Aerobactin; Coprogen; methane; cobamamide; propionate; nitric oxide; Flavin adenine dinucleotide oxidized; methanol; Fe(III)dicitrate; Fe(III)hydroxamate; Ferrichrome; Fe-enterobactin; Generic ferrioxamine-Fe-III; 3'-AMP(2-); guanosine 3'-monophosphate(2-); 3'-UMP(2-); D-glycerate; (enterobacterial common antigen)x4 core oligosaccharide lipid A.

Boundary reactions, extracellular space, leaves the system: (R)-malate(2-); mercury(2+); ferroheme b(2-); methanesulfonate; 2',3'-cyclic AMP(1-); 2',3'-cyclic GMP(1-); 2',3'-cyclic UMP(1-); sulfonatoacetate; butane-1-sulfonate; ethanesulfonate; tyraminium; IMP(2-); Fe(III)hydoxamate, unloaded; 2,3-diaminopropionate; cadmium(2+); enterobactin; Ferrichrome minus Fe(III); L-cysteinylglycine zwitterion; N,N'-diacetylchitobiose; guanosine 5'-monophosphate(2-); hydrogen peroxide; uridine 5'-monophosphate(2-); pyridoxaminium(1+); fructosyllysine(1+); Phosphoethanolamine KDO(2)-lipid (A); Hepta-acylated core oligosaccharide lipid A (E. coli); ethanolaminium(1+); hexadecanoate; D-glucarate(2-); D-alanine; D-mannitol; maltose; (R)-pantothenate; L-asparagine; citrate(3-); (S)-malate(2-); nitrite; 2-ammonio-2-deoxy-D-glucopyranose; myo-inositol; L-phenylalanine zwitterion; L-threonine zwitterion; uridine; dodecanoate; D-ribofuranose 5-phosphate(2-); glycerol 2-phosphate(2-); Hepta-acylated KDO(2)-lipid (A); cytidine 5'-monophosphate(2-); Maltohexaose; cytosine; ethanol; glycerophosphatidylethanolamine; phenylacetaldehyde; L-histidine zwitterion; dimethyl sulfoxide; (S)-propane-1,2-diol; 3-phenylpropionate; N-acetyl-alpha-D-glucosamine 1-phosphate(2-); galactitol; 1-phosphonato-alpha-D-glucuronate(3-); O-phosphonato-L-threonine(2-); formaldehyde; pyridoxine; N-acetyl-alpha-D-galactosamine; sulfur dioxide; dimethyl sulfide; N-acetyl-alpha-D-galactosamine 1-phosphate(2-); hydrogen cyanide; O(4)-phosphonatotyrosine(2-); UDP-N-acetyl-alpha-D-glucosamine(2-); UDP-N-acetyl-alpha-D-galactosamine(2-); UDP-alpha-D-glucose(2-); UDP-alpha-D-galactose(2-); UDP-alpha-D-glucuronate(3-); 1,4-alpha-D-glucan; O-phosphonato-L-serine(2-); 5'-xanthylate(2-); 2'-deoxyadenosine 5'-monophosphate(2-); 2'-deoxyinosine 5'-phosphate(2-); isethionate; arsenite(3-); thiocyanate; Ferric 2,3-dihydroxybenzoylserine; Ferroxamine minus Fe(3); choline alfoscerate; sn-glycero-3-phosphoglycerol(1-); 1-(sn-glycero-3-O-phosphonato)-1D-myo-inositol; sn-glycero-3-phosphoserine(1-); 2-phenylethanaminium; 3,4-dihydroxyphenylacetaldehyde; L-cysteine zwitterion; guanosine; orotate; 2-(alpha-D-mannosyl)-D-glycerate; L-methionine (R)-S-oxide; 2'-deoxyguanosine 5'-monophosphate(2-); (4-hydroxyphenyl)acetaldehyde; 3-(3-hydroxyphenyl)propanoate; alpha-D-mannose 6-phosphate(2-); Thiosulfate; dinitrogen oxide; Maltotetraose; D-alanyl-D-alanine zwitterion; dTMP(2-); (R)-lipoic acid; pyridoxal; D-glucopyranose 1-phosphate(2-); L-prolinylglycine zwitterion; beta-D-galactose; dUMP(2-); (R)-propane-1,2-diol; superoxide; alpha-D-galactose 1-phosphate(2-); 2'-deoxycytosine 5'-monophosphate(2-); 2',3'-cyclic CMP(1-); 3'-CMP(2-); 7H-purine-2,6,8-triol; shikimate; Coprogen unloaded (no Fe(III)); silver(1+); D-cysteine zwitterion; O-acetyl-L-serine; copper(1+); aerobactinate(3-); dopaminium(1+); D-tartrate(2-); L-galactonate; L-homoserine; (S)-carnitine; L-alanine-D-glutamate-meso-2,6-diaminoheptanedioate-D-alanine; 5-dehydro-D-gluconate; L-alanine-D-glutamate-meso-2,6-diaminoheptanedioate; psicosyllysine(1+); N-Acetyl-D-glucosamine(anhydrous)N-Acetylmuramic acid; propanal; L-alanyl-D-glutamate(1-); S-methyl-5-thio-D-ribofuranose; L-alanyl-L-glutamate(1-); tetracycline zwitterion; minocycline zwitterion; hydroquinone O-beta-D-glucopyranoside; D-xylonate; (2R,4S)-2-methyltetrahydrofuran-2,3,3,4-tetrol; doxorubicin; 3-sulfopropanediol(1-); caesium(1+); Fusidic acid; methylphosphonate(1-); chloramphenicol; novobiocin; 2-deoxy-D-glucopyranose.

Boundary reactions, extracellular space, leaves the system: 6-sulfo-alpha-D-quinovose(1-); N-(4-aminobenzoyl)-L-glutamate; rifampicin; 1-O-methyl-Beta-D-glucuronate; (-)-quinic acid; 3-hydroxypropionate.

Boundary reactions, cytosol, leaves the system: S-adenosyl-4-methylthio-2-oxobutanoate; 5-deoxy-D-ribose; oxamate; ammonioacetaldehyde; p-cresol; (2R,4S)-2-methyltetrahydrofuran-2,3,3,4-tetrol.